One subsystem of Oscillatoria-nigro-viridis (paromita98/RECONSTRUCTION-OF-GENOME-SCALE-METABOLIC-MODEL), a genome-scale metabolic model of an organism or community that the file does not name: 3 reactions and 1 gene.

reaction | equation | compartment | EC | gene rule | PMID
ATP:D-mannose 6-phosphotransferase | ATP + D-Mannose => H+ + ADP + D-mannose-6-phosphate | cytosol | 2.7.1.7 | - | -
D-mannose-6-phosphate aldose-ketose-isomerase | D-mannose-6-phosphate <=> D-fructose-6-phosphate | cytosol | 5.3.1.8 | NC_019729_1_4985325_4986410 | -
D-mannose-6-phosphate aldose-ketose-isomerase | D-mannose-6-phosphate <=> 6-O-phosphonato-beta-D-fructofuranose | cytosol | 5.3.1.8 | NC_019729_1_4985325_4986410 | -

Subsystem: PWY3O-1743